Vitamin B6 metabolism in Bacteroides sp. D1
Subsystem of Bacteroides sp. D1 (cgj-tang/MAMBO_MCMC_run), a genome-scale metabolic model of Bacteroides sp. D1. It holds 5 reactions and 3 genes.
The model file names no subsystems; reactions are grouped by the subsystem or pathway that their identifiers have in BiGG, VMH, KEGG or MetaCyc, so a group may be only a fragment of its pathway.

- Nicotinamide adenine dinucleotide + O-Phospho-4-hydroxy-L-threonine ⇌ 2-Amino-3-oxo-4-phosphonooxybutyrate + proton + Nicotinamide adenine dinucleotide - reduced in the cytosol. NAD-dependent threonine 4-phosphate dehydrogenase (EC 1.1.1.262), encoded by 0000000.0.peg.1876 [g596].
- 2-Amino-3-oxo-4-phosphonooxybutyrate + proton → 3-Amino-2-oxopropyl phosphate + carbon dioxide in the cytosol. 4-hydroxythreonine-4-phosphate dehydrogenase (EC 1.1.1.262), no gene assigned.
- 3-Amino-2-oxopropyl phosphate + 1-deoxy-D-xylulose 5-phosphate → 2 Water + proton + Pyridoxine 5'-phosphate + hydrogenphosphate in the cytosol. pyridoxine 5-phosphate synthase (EC 2.6.99.2), encoded by 0000000.0.peg.2982 [g565].
- O2 + Pyridoxine 5'-phosphate → Hydrogen peroxide + Pyridoxal 5'-phosphate in the cytosol. pyridoxine 5'-phosphate oxidase (EC 1.4.3.5), encoded by 0000000.0.peg.2220 [g562].
- Water + O2 + Pyridoxamine 5'-phosphate → Hydrogen peroxide + Ammonium + Pyridoxal 5'-phosphate in the cytosol. pyridoxamine 5'-phosphate oxidase (EC 1.4.3.5), encoded by 0000000.0.peg.2220 [g562].

Genes: 0000000.0.peg.2220, 0000000.0.peg.2982, 0000000.0.peg.1876